3-hydroxypropanoate cycle in Alistipes shahii WAL 8301
Subsystem of Generated by homology with MetaCyc database (JunGeng/Microbiota-D3), a genome-scale metabolic model of Alistipes shahii WAL 8301. It holds 4 reactions and 5 genes.

1. malonic semialdehyde reductase;malonate semialdehyde reductase;3-hydroxypropionate:NADP+ oxidoreductase, EC 1.1.1.298
   3-oxopropanoate + NADPH + H+ => 3-hydroxypropanoate + NADP+  (system)
   Genes: NQ492_RS06515 [WP_015547081.1]
   Rhea 26440; KEGG R09289

2. propionyl-CoA carboxylase;propionyl CoA carboxylase, EC 6.4.1.3
   ATP + hydrogencarbonate + propanoyl-CoA <=> ADP + (S)-methylmalonyl-CoA + H+ + phosphate  (system)
   Genes: NQ492_RS14350 [WP_015545985.1]
   Rhea 23723; KEGG R01859

3. methylmalonyl-CoA epimerase;DL-methylmalonyl-CoA racemase;methylmalonyl CoA epimerase, EC 5.1.99.1
   (R)-methylmalonyl-CoA <=> (S)-methylmalonyl-CoA  (system)
   Genes: mce [WP_022061034.1]
   Rhea 20556; KEGG R02765

4. methylmalonyl-CoA mutase, EC 5.4.99.2
   (R)-methylmalonyl-CoA <=> succinyl-CoA  (system)
   Genes: NQ492_RS03245 [WP_015547898.1] or scpA [WP_015547899.1]
   Rhea 22891; KEGG R00833

Genes: NQ492_RS06515, NQ492_RS14350, NQ492_RS03245, scpA, mce